Biosynthesis of secondary metabolites - Echinicola soli (part 3 of 3)
KEGG pathway echi01110
Organism: Echinicola soli (Prokaryotes > Bacteria > Bacteroidota > Echinicola)
The steps and any description are KEGG's general ones. This genome's genes are matched to them by orthology.
Only part of this genome's gene assignments is listed here.

## Further reactions
  ADP <=> ATP. ATP + NDP <=> ADP + Nucleoside triphosphate (R00331, EC 2.7.4.6). Catalysed by nucleoside-diphosphate kinase: FKX85_06010.
  L-Ornithine <=> L-Glutamate 5-semialdehyde. L-Ornithine + 2-Oxoglutarate <=> L-Glutamate 5-semialdehyde + L-Glutamate (R00667, EC 2.6.1.13). Catalysed by ornithine--oxo-acid transaminase: rocD (FKX85_02545).
  L-Glutamate 5-semialdehyde <=> L-Glutamyl 5-phosphate. L-Glutamate 5-semialdehyde + Orthophosphate + NADP+ <=> L-Glutamyl 5-phosphate + NADPH + H+ (R03313, EC 1.2.1.41). Catalysed by glutamate-5-semialdehyde dehydrogenase: FKX85_12655.
  N-Acetyl-L-glutamate 5-semialdehyde <=> N-Acetyl-L-glutamate 5-phosphate. N-Acetyl-L-glutamate 5-semialdehyde + Orthophosphate + NADP+ <=> N-Acetyl-L-glutamate 5-phosphate + NADPH + H+ (R03443, EC 1.2.1.38). Catalysed by N-acetyl-gamma-glutamyl-phosphate reductase: FKX85_18085.
  sn-Glycerol 3-phosphate <=> Glycerone phosphate. sn-Glycerol 3-phosphate + NAD+ <=> Glycerone phosphate + NADH + H+ (R00842, EC 1.1.1.94). Catalysed by glycerol-3-phosphate dehydrogenase (NAD(P)+): FKX85_01580.
  sn-Glycerol 3-phosphate <=> Glycerone phosphate. sn-Glycerol 3-phosphate + NADP+ <=> Glycerone phosphate + NADPH + H+ (R00844, EC 1.1.1.94). Catalysed by glycerol-3-phosphate dehydrogenase (NAD(P)+): FKX85_01580.
  sn-Glycerol 3-phosphate <=> Glycerone phosphate. sn-Glycerol 3-phosphate + FAD <=> Glycerone phosphate + FADH2 (R00848, EC 1.1.5.3). Catalysed by glycerol-3-phosphate dehydrogenase: FKX85_08580.
  sn-Glycerol 3-phosphate <=> 1-Acyl-sn-glycerol 3-phosphate. sn-Glycerol 3-phosphate + Acyl-CoA <=> 1-Acyl-sn-glycerol 3-phosphate + CoA (R00851, EC 2.3.1.15). Catalysed by glycerol-3-phosphate O-acyltransferase: FKX85_01575.
  D-Ribulose 5-phosphate <=> D-Xylulose 5-phosphate (R01529, EC 5.1.3.1). Catalysed by ribulose-phosphate 3-epimerase: FKX85_15680.
  2-Polyprenyl-6-methoxy-1,4-benzoquinone <=> 2-Polyprenyl-3-methyl-6-methoxy-1,4-benzoquinone. 2-Polyprenyl-6-methoxy-1,4-benzoquinone + S-Adenosyl-L-methionine <=> 2-Polyprenyl-3-methyl-6-methoxy-1,4-benzoquinone + S-Adenosyl-L-homocysteine (R08774). Catalysed by demethylmenaquinone methyltransferase / 2-methoxy-6-polyprenyl-1,4-benzoquinol methylase: ubiE.
  D-Fructose 6-phosphate <=> D-Fructose 1,6-bisphosphate. ATP + D-Fructose 6-phosphate <=> ADP + D-Fructose 1,6-bisphosphate (R00756, EC 2.7.1.11). Catalysed by 6-phosphofructokinase 1: pfkA (FKX85_10980), pfkA (FKX85_11245).
  D-Fructose 1,6-bisphosphate <=> Glycerone phosphate + D-Glyceraldehyde 3-phosphate (R01068, EC 4.1.2.13). Catalysed by fructose-bisphosphate aldolase, class II: fbaA (FKX85_13520).
  D-Glyceraldehyde 3-phosphate <=> Glycerone phosphate (R01015, EC 5.3.1.1). Catalysed by triosephosphate isomerase (TIM): FKX85_04415.
  D-Glyceraldehyde 3-phosphate <=> 3-Phospho-D-glyceroyl phosphate. D-Glyceraldehyde 3-phosphate + Orthophosphate + NAD+ <=> 3-Phospho-D-glyceroyl phosphate + NADH + H+ (R01061, EC 1.2.1.12). Catalysed by glyceraldehyde 3-phosphate dehydrogenase (phosphorylating): gap (FKX85_13935), gap (FKX85_14305).
  D-Glyceraldehyde 3-phosphate + D-Fructose 6-phosphate <=> D-Erythrose 4-phosphate + D-Xylulose 5-phosphate. D-Fructose 6-phosphate + D-Glyceraldehyde 3-phosphate <=> D-Erythrose 4-phosphate + D-Xylulose 5-phosphate (R01067, EC 2.2.1.1). Catalysed by transketolase: FKX85_03955, FKX85_03960, FKX85_13835, FKX85_13840.
  D-Glyceraldehyde 3-phosphate + Sedoheptulose 7-phosphate <=> D-Xylulose 5-phosphate + D-Ribose 5-phosphate. Sedoheptulose 7-phosphate + D-Glyceraldehyde 3-phosphate <=> D-Ribose 5-phosphate + D-Xylulose 5-phosphate (R01641, EC 2.2.1.1). Catalysed by transketolase: FKX85_03955, FKX85_03960, FKX85_13835, FKX85_13840.
  D-Ribose 5-phosphate <=> 5-Phospho-alpha-D-ribose 1-diphosphate. ATP + D-Ribose 5-phosphate <=> AMP + 5-Phospho-alpha-D-ribose 1-diphosphate (R01049, EC 2.7.6.1). Catalysed by ribose-phosphate pyrophosphokinase: FKX85_20965.
  D-Ribose 5-phosphate <=> D-Ribulose 5-phosphate (R01056, EC 5.3.1.6). Catalysed by ribose 5-phosphate isomerase B: rpiB (FKX85_04460), FKX85_13535.
  D-Glyceraldehyde 3-phosphate + Sedoheptulose 7-phosphate <=> D-Erythrose 4-phosphate + D-Fructose 6-phosphate. Sedoheptulose 7-phosphate + D-Glyceraldehyde 3-phosphate <=> D-Erythrose 4-phosphate + D-Fructose 6-phosphate (R08575, EC 2.2.1.2). Catalysed by transaldolase: fsa (FKX85_11950).
  D-Fructose 6-phosphate <=> D-Fructose 1,6-bisphosphate. D-Fructose 1,6-bisphosphate + H2O <=> D-Fructose 6-phosphate + Orthophosphate (R00762, EC 3.1.3.11). Catalysed by fructose-1,6-bisphosphatase I: FKX85_08905.
  2-Oxoadipate <=> Glutaryl-CoA. 2-Oxoadipate + CoA + NAD+ <=> Glutaryl-CoA + CO2 + NADH + H+ (R01933, EC 1.2.1.-). Catalysed by dihydrolipoyl dehydrogenase: lpdA; 2-oxoglutarate dehydrogenase E2 component (dihydrolipoamide succinyltransferase): odhB, FKX85_11665.
  Glutaryl-CoA <=> Crotonoyl-CoA. Glutaryl-CoA + Electron-transferring flavoprotein <=> Crotonoyl-CoA + Reduced electron-transferring flavoprotein + CO2 (R02488, EC 1.3.8.6). Catalysed by glutaryl-CoA dehydrogenase: FKX85_03310, FKX85_14135.
  Deacetylcephalosporin C <=> Cephalosporin C. Cephalosporin C + H2O <=> Deacetylcephalosporin C + Acetate (R03062, EC 3.1.1.41). Catalysed by cephalosporin-C deacetylase: FKX85_07830.
  Indole <=> L-Tryptophan. L-Serine + Indole <=> L-Tryptophan + H2O (R00674, EC 4.2.1.20). Catalysed by tryptophan synthase alpha chain: FKX85_12005; tryptophan synthase beta chain: trpB.
  L-Arginine <=> Urea + L-Ornithine. L-Arginine + H2O <=> L-Ornithine + Urea (R00551, EC 3.5.3.1). Catalysed by arginase: FKX85_11770.
  L-Arginine <=> L-Citrulline. L-Arginine + H2O <=> L-Citrulline + Ammonia (R00552, EC 3.5.3.6). Catalysed by arginine deiminase: FKX85_00570.
  L-Arginine <=> Agmatine. L-Arginine <=> Agmatine + CO2 (R00566, EC 4.1.1.19). Catalysed by arginine decarboxylase: FKX85_11795.
  Agmatine <=> Putrescine. Agmatine + H2O <=> Putrescine + Urea (R01157, EC 3.5.3.11). Catalysed by agmatinase: FKX85_14980.
  Propanoyl-CoA <=> (S)-Methylmalonyl-CoA. ATP + Propanoyl-CoA + HCO3- <=> ADP + Orthophosphate + (S)-Methylmalonyl-CoA (R01859, EC 6.4.1.3). Catalysed by propionyl-CoA carboxylase beta subunit: FKX85_00775.
  Prephenate <=> 3-(4-Hydroxyphenyl)pyruvate. Prephenate + NAD+ <=> 3-(4-Hydroxyphenyl)pyruvate + CO2 + NADH + H+ (R01728, EC 1.3.1.12). Catalysed by prephenate dehydrogenase: FKX85_00615.
  Isocitrate <=> Oxalosuccinate. Isocitrate + NADP+ <=> Oxalosuccinate + NADPH + H+ (R01899, EC 1.1.1.42). Catalysed by isocitrate dehydrogenase: FKX85_08960, FKX85_19065.
  Oxalosuccinate <=> 2-Oxoglutarate. Oxalosuccinate <=> 2-Oxoglutarate + CO2 (R00268, EC 1.1.1.42). Catalysed by isocitrate dehydrogenase: FKX85_08960, FKX85_19065.
  (S)-Malate <=> Fumarate. (S)-Malate <=> Fumarate + H2O (R01082, EC 4.2.1.2). Catalysed by fumarate hydratase, class II: fumC (FKX85_06395).
  D-Glucose 1-phosphate <=> alpha-D-Glucose 6-phosphate (R00959, EC 5.4.2.2). Catalysed by phosphoglucomutase: FKX85_14095.
  alpha-D-Glucose 6-phosphate <=> beta-D-Glucose 6-phosphate (R02739, EC 5.3.1.9). Catalysed by glucose-6-phosphate isomerase: FKX85_18930.
  beta-D-Glucose 6-phosphate <=> D-Glucono-1,5-lactone 6-phosphate. beta-D-Glucose 6-phosphate + NADP+ <=> D-Glucono-1,5-lactone 6-phosphate + NADPH + H+ (R02736, EC 1.1.1.363, 1.1.1.49). Catalysed by glucose-6-phosphate 1-dehydrogenase: FKX85_13545.
  D-Glucono-1,5-lactone 6-phosphate <=> 6-Phospho-D-gluconate. D-Glucono-1,5-lactone 6-phosphate + H2O <=> 6-Phospho-D-gluconate (R02035, EC 3.1.1.31). Catalysed by 6-phosphogluconolactonase: pgl (FKX85_13550); 6-phosphogluconolactonase: FKX85_17555.
  6-Phospho-D-gluconate <=> D-Ribulose 5-phosphate. 6-Phospho-D-gluconate + NADP+ <=> D-Ribulose 5-phosphate + CO2 + NADPH + H+ (R01528, EC 1.1.1.44). Catalysed by 6-phosphogluconate dehydrogenase: gndA (FKX85_02020), gndA (FKX85_13540), gnd (FKX85_19475).
  6-Phospho-D-gluconate <=> D-Ribulose 5-phosphate. 6-Phospho-D-gluconate + NAD+ <=> D-Ribulose 5-phosphate + CO2 + NADH + H+ (R10221, EC 1.1.1.343). Catalysed by 6-phosphogluconate dehydrogenase: gndA, gnd.
  beta-D-Glucose 6-phosphate <=> D-Glucono-1,5-lactone 6-phosphate. beta-D-Glucose 6-phosphate + NAD+ <=> D-Glucono-1,5-lactone 6-phosphate + NADH + H+ (R10907, EC 1.1.1.363). Catalysed by glucose-6-phosphate 1-dehydrogenase: FKX85_13545.
  alpha-D-Glucose 6-phosphate <=> beta-D-Fructose 6-phosphate (R02740, EC 5.3.1.9). Catalysed by glucose-6-phosphate isomerase: FKX85_18930.
  alpha-D-Glucose 6-phosphate <=> D-Fructose 6-phosphate (R13199, EC 5.3.1.9). Catalysed by glucose-6-phosphate isomerase: FKX85_18930.
  D-Glucose 1-phosphate <=> D-Glucose 6-phosphate (R08639, EC 5.4.2.2). Catalysed by phosphoglucomutase: FKX85_14095.
  D-Glucose 6-phosphate <=> D-Glucose. ATP + D-Glucose <=> ADP + D-Glucose 6-phosphate (R00299, EC 2.7.1.2). Catalysed by glucokinase: FKX85_16350, FKX85_17030, FKX85_18295.
  D-Glucono-1,5-lactone <=> D-Gluconic acid. D-Glucono-1,5-lactone + H2O <=> D-Gluconic acid (R01519, EC 3.1.1.17). Catalysed by gluconolactonase: FKX85_01585, FKX85_17735.
  D-Glucose 6-phosphate <=> D-Fructose 6-phosphate (R00771, EC 5.3.1.9). Catalysed by glucose-6-phosphate isomerase: FKX85_18930.
  1D-myo-Inositol 3-phosphate <=> myo-Inositol. 1D-myo-Inositol 3-phosphate + H2O <=> myo-Inositol + Orthophosphate (R01187, EC 3.1.3.25). Catalysed by myo-inositol-1(or 4)-monophosphatase: FKX85_06350.
  Starch <=> Maltose + Dextrin. Starch <=> Dextrin + Maltose (R02112, EC 3.2.1.1). Catalysed by alpha-amylase: FKX85_13525; alpha-amylase: FKX85_03400.
  Maltodextrin <=> Maltose. Maltodextrin + H2O <=> Maltose (R11262, EC 3.2.1.1). Catalysed by alpha-amylase: FKX85_13525; alpha-amylase: FKX85_03400.
  L-Homoserine <=> O-Succinyl-L-homoserine. Succinyl-CoA + L-Homoserine <=> CoA + O-Succinyl-L-homoserine (R01777, EC 2.3.1.46). Catalysed by homoserine O-acetyltransferase/O-succinyltransferase: metX (FKX85_17140).
  O-Succinyl-L-homoserine <=> Succinate + L-Cystathionine. O-Succinyl-L-homoserine + L-Cysteine <=> L-Cystathionine + Succinate (R03260, EC 2.5.1.48). Catalysed by cystathionine gamma-synthase: FKX85_08405.
  Succinate <=> Succinyl-CoA. ATP + Succinate + CoA <=> ADP + Orthophosphate + Succinyl-CoA (R00405, EC 6.2.1.5). Catalysed by succinyl-CoA synthetase alpha subunit: sucD (FKX85_00075); succinyl-CoA synthetase beta subunit: sucC (FKX85_13755).
  Succinate <=> Fumarate. Quinone + Succinate <=> Hydroquinone + Fumarate (R02164, EC 1.3.5.1). Catalysed by succinate dehydrogenase flavoprotein subunit: FKX85_13255; succinate dehydrogenase iron-sulfur subunit: FKX85_13260; succinate dehydrogenase cytochrome b subunit: FKX85_13250.
  L-Threonine <=> Glycine. L-Threonine <=> Glycine + Acetaldehyde (R00751, EC 4.1.2.48). Catalysed by threonine aldolase: FKX85_21000.
  L-Threonine <=> 2-Oxobutanoate. L-Threonine <=> 2-Oxobutanoate + Ammonia (R00996, EC 4.3.1.19). Catalysed by threonine dehydratase: ilvA.
  (3R,2'S)-Myxol 2'-alpha-L-fucoside <=> (3S,2'S)-4-Ketomyxol 2'-alpha-L-fucoside. (3R,2'S)-Myxol 2'-alpha-L-fucoside + 2 Reduced acceptor + 2 Oxygen <=> (3S,2'S)-4-Ketomyxol 2'-alpha-L-fucoside + 2 Acceptor + 3 H2O (R07557, EC 1.14.99.64). Catalysed by beta-carotene/zeaxanthin 4-ketolase: FKX85_07085.
  Links Echinenone and 3'-Hydroxyechinenone. Echinenone + 2 Reduced ferredoxin + H+ + Oxygen <=> 3'-Hydroxyechinenone + 2 Oxidized ferredoxin + H2O (R07561, EC 1.14.15.24). Catalysed by beta-carotene 3-hydroxylase: FKX85_04095.
  Links 3'-Hydroxyechinenone and Phoenicoxanthin. 3'-Hydroxyechinenone + 2 Reduced acceptor + 2 Oxygen <=> Phoenicoxanthin + 2 Acceptor + 3 H2O (R07566, EC 1.14.99.64). Catalysed by beta-carotene/zeaxanthin 4-ketolase: FKX85_07085.
  Links 3'-Hydroxyechinenone and Adonixanthin. 3'-Hydroxyechinenone + 2 Reduced ferredoxin + H+ + Oxygen <=> Adonixanthin + 2 Oxidized ferredoxin + H2O (R07569, EC 1.14.15.24). Catalysed by beta-carotene 3-hydroxylase: FKX85_04095.
  Adonixanthin <=> Astaxanthin. Adonixanthin + 2 Reduced acceptor + 2 Oxygen <=> Astaxanthin + 2 Acceptor + 3 H2O (R07573, EC 1.14.99.64). Catalysed by beta-carotene/zeaxanthin 4-ketolase: FKX85_07085.
  Echinenone <=> 3-Hydroxyechinenone. Echinenone + 2 Reduced ferredoxin + H+ + Oxygen <=> 3-Hydroxyechinenone + 2 Oxidized ferredoxin + H2O (R07562, EC 1.14.15.24). Catalysed by beta-carotene 3-hydroxylase: FKX85_04095.
  3-Hydroxyechinenone <=> Phoenicoxanthin. 3-Hydroxyechinenone + 2 Reduced acceptor + 2 Oxygen <=> Phoenicoxanthin + 2 Acceptor + 3 H2O (R07567, EC 1.14.99.63). Catalysed by beta-carotene/zeaxanthin 4-ketolase: FKX85_07085.
  3-Hydroxyechinenone <=> Adonixanthin. 3-Hydroxyechinenone + 2 Reduced ferredoxin + H+ + Oxygen <=> Adonixanthin + 2 Oxidized ferredoxin + H2O (R07570, EC 1.14.15.24). Catalysed by beta-carotene 3-hydroxylase: FKX85_04095.
  Zeaxanthin <=> Adonixanthin. Zeaxanthin + 2 Reduced acceptor + 2 Oxygen <=> Adonixanthin + 2 Acceptor + 3 H2O (R07571, EC 1.14.99.64). Catalysed by beta-carotene/zeaxanthin 4-ketolase: FKX85_07085.
  Links beta-Cryptoxanthin and 3'-Hydroxyechinenone. beta-Cryptoxanthin + 2 Reduced acceptor + 2 Oxygen <=> 3'-Hydroxyechinenone + 2 Acceptor + 3 H2O (R07564, EC 1.14.99.63). Catalysed by beta-carotene/zeaxanthin 4-ketolase: FKX85_07085.
  beta-Cryptoxanthin <=> 3-Hydroxyechinenone. beta-Cryptoxanthin + 2 Reduced acceptor + 2 Oxygen <=> 3-Hydroxyechinenone + 2 Acceptor + 3 H2O (R07565, EC 1.14.99.64). Catalysed by beta-carotene/zeaxanthin 4-ketolase: FKX85_07085.
  Penicillin <=> 6-Aminopenicillanate. Penicillin + H2O <=> Carboxylate + 6-Aminopenicillanate (R02170, EC 3.5.1.11). Catalysed by penicillin G amidase: FKX85_20400.
  Fe-coproporphyrin III <=> Coproporphyrin III. Fe-coproporphyrin III + 2 H+ <=> Coproporphyrin III + Fe2+ (R11329, EC 4.99.1.9). Catalysed by protoporphyrin/coproporphyrin ferrochelatase: FKX85_02905.
  Aminofructose 6-phosphate <=> Iminoerythrose 4-phosphate. Aminofructose 6-phosphate + D-Ribose 5-phosphate <=> Iminoerythrose 4-phosphate + Sedoheptulose 7-phosphate (R06590, EC 2.2.1.1). Catalysed by transketolase: FKX85_03955, FKX85_03960, FKX85_13835, FKX85_13840.
  AMP <=> ADP. ATP + AMP <=> 2 ADP (R00127, EC 2.7.4.3). Catalysed by adenylate kinase: FKX85_02620.
  IMP <=> 1-(5'-Phosphoribosyl)-5-formamido-4-imidazolecarboxamide. IMP + H2O <=> 1-(5'-Phosphoribosyl)-5-formamido-4-imidazolecarboxamide (R01127, EC 3.5.4.10). Catalysed by phosphoribosylaminoimidazolecarboxamide formyltransferase / IMP cyclohydrolase: purH (FKX85_07025).
  IMP <=> Xanthosine 5'-phosphate. IMP + NAD+ + H2O <=> Xanthosine 5'-phosphate + NADH + H+ (R01130, EC 1.1.1.205). Catalysed by IMP dehydrogenase: guaB (FKX85_05310).
  Xanthosine 5'-phosphate <=> Xanthine. Xanthosine 5'-phosphate + Diphosphate <=> Xanthine + 5-Phospho-alpha-D-ribose 1-diphosphate (R02142, EC 2.4.2.8). Catalysed by hypoxanthine phosphoribosyltransferase: hpt (FKX85_02625).
  Xanthosine 5'-phosphate <=> Xanthosine. Xanthosine 5'-phosphate + H2O <=> Xanthosine + Orthophosphate (R02719, EC 3.1.3.5). Catalysed by 5'-nucleotidase: FKX85_02415, FKX85_03730; 5'/3'-nucleotidase: surE (FKX85_16530).
  Xanthosine <=> Xanthine. Xanthosine + Orthophosphate <=> Xanthine + alpha-D-Ribose 1-phosphate (R02297, EC 2.4.2.1). Catalysed by purine-nucleoside phosphorylase: FKX85_01485.
  L-Asparagine <=> L-Aspartate. L-Asparagine + H2O <=> L-Aspartate + Ammonia (R00485, EC 3.5.1.1). Catalysed by L-asparaginase: FKX85_00390; L-asparaginase / beta-aspartyl-peptidase: FKX85_03215.
  Sulfate <=> Adenylyl sulfate. ATP + Sulfate <=> Diphosphate + Adenylyl sulfate (R00529, EC 2.7.7.4). Catalysed by sulfate adenylyltransferase subunit 1: FKX85_05945; sulfate adenylyltransferase subunit 2: cysD (FKX85_05950).
  L-Asparagine <=> L-Aspartate. ATP + L-Aspartate + L-Glutamine + H2O <=> AMP + Diphosphate + L-Asparagine + L-Glutamate (R00578, EC 6.3.5.4). Catalysed by asparagine synthase (glutamine-hydrolysing): asnB (FKX85_04050).
  N-Acetylornithine <=> L-Ornithine. N-Acetylornithine + H2O <=> Acetate + L-Ornithine (R00669, EC 3.5.1.16). Catalysed by acetylornithine deacetylase: FKX85_18105.
  Ethanol <=> Acetaldehyde. Ethanol + NADP+ <=> Acetaldehyde + NADPH + H+ (R00746, EC 1.1.1.2). Catalysed by alcohol dehydrogenase (NADP+): FKX85_15610.
  5-Phosphoribosylamine <=> 5-Phospho-alpha-D-ribose 1-diphosphate. 5-Phosphoribosylamine + Diphosphate + L-Glutamate <=> L-Glutamine + 5-Phospho-alpha-D-ribose 1-diphosphate + H2O (R01072, EC 2.4.2.14). Catalysed by amidophosphoribosyltransferase: FKX85_21210.
  L-Leucine <=> 4-Methyl-2-oxopentanoate. L-Leucine + H2O + NAD+ <=> 4-Methyl-2-oxopentanoate + Ammonia + NADH + H+ (R01088, EC 1.4.1.9). Catalysed by leucine dehydrogenase: FKX85_08510.
  L-Leucine <=> 4-Methyl-2-oxopentanoate. L-Leucine + 2-Oxoglutarate <=> 4-Methyl-2-oxopentanoate + L-Glutamate (R01090, EC 2.6.1.42). Catalysed by branched-chain amino acid aminotransferase: FKX85_00045, FKX85_07765, FKX85_10470.
  alpha-D-Glucose <=> beta-D-Glucose (R01602, EC 5.1.3.3). Catalysed by aldose 1-epimerase: FKX85_02140, FKX85_03160.
  beta-D-Glucose <=> beta-D-Glucose 6-phosphate. ATP + beta-D-Glucose <=> ADP + beta-D-Glucose 6-phosphate (R01600, EC 2.7.1.2). Catalysed by glucokinase: FKX85_16350, FKX85_17030, FKX85_18295.
  beta-D-Glucose <=> beta-D-Glucose 6-phosphate. Polyphosphate + beta-D-Glucose <=> Polyphosphate + beta-D-Glucose 6-phosphate (R02187, EC 2.7.1.63). Catalysed by polyphosphate glucokinase: FKX85_09320.
  alpha-D-Glucose <=> alpha-D-Glucose 6-phosphate. ATP + alpha-D-Glucose <=> ADP + alpha-D-Glucose 6-phosphate (R01786, EC 2.7.1.2). Catalysed by glucokinase: FKX85_16350, FKX85_17030, FKX85_18295.
  alpha-D-Glucose <=> alpha-D-Glucose 6-phosphate. Polyphosphate + alpha-D-Glucose <=> Polyphosphate + alpha-D-Glucose 6-phosphate (R02189, EC 2.7.1.63). Catalysed by polyphosphate glucokinase: FKX85_09320.
  N-Acetylornithine <=> N-Acetyl-L-glutamate 5-semialdehyde. N-Acetylornithine + 2-Oxoglutarate <=> N-Acetyl-L-glutamate 5-semialdehyde + L-Glutamate (R02283, EC 2.6.1.11). Catalysed by acetylornithine/N-succinyldiaminopimelate aminotransferase: FKX85_18090.
  Prunasin <=> Mandelonitrile. Prunasin + H2O <=> Mandelonitrile + D-Glucose (R02558, EC 3.2.1.21). Catalysed by beta-glucosidase: FKX85_11435, bglX, FKX85_19280.
  Prunasin <=> Amygdalin. Prunasin + D-Glucose <=> Amygdalin + H2O (R02985, EC 3.2.1.21). Catalysed by beta-glucosidase: FKX85_11435, bglX, FKX85_19280.
  (S)-3-Hydroxybutanoyl-CoA <=> Crotonoyl-CoA. (S)-3-Hydroxybutanoyl-CoA <=> Crotonoyl-CoA + H2O (R03026, EC 4.2.1.150). Catalysed by short-chain-enoyl-CoA hydratase: FKX85_19070.
  5-Phosphoribosylamine <=> 5'-Phosphoribosylglycinamide. ATP + 5-Phosphoribosylamine + Glycine <=> ADP + Orthophosphate + 5'-Phosphoribosylglycinamide (R04144, EC 6.3.4.13). Catalysed by phosphoribosylamine---glycine ligase: purD (FKX85_00810).
  5'-Phosphoribosylglycinamide <=> 5'-Phosphoribosyl-N-formylglycinamide. 10-Formyltetrahydrofolate + 5'-Phosphoribosylglycinamide <=> Tetrahydrofolate + 5'-Phosphoribosyl-N-formylglycinamide (R04325, EC 2.1.2.2). Catalysed by phosphoribosylglycinamide formyltransferase 1: purN (FKX85_07030).
  5'-Phosphoribosyl-N-formylglycinamide <=> 2-(Formamido)-N1-(5'-phosphoribosyl)acetamidine. ATP + 5'-Phosphoribosyl-N-formylglycinamide + L-Glutamine + H2O <=> ADP + Orthophosphate + 2-(Formamido)-N1-(5'-phosphoribosyl)acetamidine + L-Glutamate (R04463, EC 6.3.5.3). Catalysed by phosphoribosylformylglycinamidine synthase: purL (FKX85_20470).
  2-(Formamido)-N1-(5'-phosphoribosyl)acetamidine <=> Aminoimidazole ribotide. ATP + 2-(Formamido)-N1-(5'-phosphoribosyl)acetamidine <=> ADP + Orthophosphate + Aminoimidazole ribotide (R04208, EC 6.3.3.1). Catalysed by phosphoribosylformylglycinamidine cyclo-ligase: FKX85_03290.
  Aminoimidazole ribotide <=> 5-Carboxyamino-1-(5-phospho-D-ribosyl)imidazole. ATP + Aminoimidazole ribotide + HCO3- <=> ADP + Orthophosphate + 5-Carboxyamino-1-(5-phospho-D-ribosyl)imidazole (R07404, EC 6.3.4.18). Catalysed by 5-(carboxyamino)imidazole ribonucleotide synthase: FKX85_06180.
  5-Carboxyamino-1-(5-phospho-D-ribosyl)imidazole <=> 1-(5-Phospho-D-ribosyl)-5-amino-4-imidazolecarboxylate (R07405, EC 5.4.99.18). Catalysed by 5-(carboxyamino)imidazole ribonucleotide mutase: purE (FKX85_06185).
  1-(5-Phospho-D-ribosyl)-5-amino-4-imidazolecarboxylate <=> 1-(5'-Phosphoribosyl)-5-amino-4-(N-succinocarboxamide)-imidazole. ATP + 1-(5-Phospho-D-ribosyl)-5-amino-4-imidazolecarboxylate + L-Aspartate <=> ADP + Orthophosphate + 1-(5'-Phosphoribosyl)-5-amino-4-(N-succinocarboxamide)-imidazole (R04591, EC 6.3.2.6). Catalysed by phosphoribosylaminoimidazole-succinocarboxamide synthase: FKX85_17460.
  1-(5'-Phosphoribosyl)-5-amino-4-(N-succinocarboxamide)-imidazole <=> 1-(5'-Phosphoribosyl)-5-amino-4-imidazolecarboxamide. 1-(5'-Phosphoribosyl)-5-amino-4-(N-succinocarboxamide)-imidazole <=> Fumarate + 1-(5'-Phosphoribosyl)-5-amino-4-imidazolecarboxamide (R04559, EC 4.3.2.2). Catalysed by adenylosuccinate lyase: purB (FKX85_01805).
  1-(5'-Phosphoribosyl)-5-amino-4-imidazolecarboxamide <=> 1-(5'-Phosphoribosyl)-5-formamido-4-imidazolecarboxamide. 10-Formyltetrahydrofolate + 1-(5'-Phosphoribosyl)-5-amino-4-imidazolecarboxamide <=> Tetrahydrofolate + 1-(5'-Phosphoribosyl)-5-formamido-4-imidazolecarboxamide (R04560, EC 2.1.2.3). Catalysed by phosphoribosylaminoimidazolecarboxamide formyltransferase / IMP cyclohydrolase: purH.
  2-Octaprenyl-6-methoxy-1,4-benzoquinone <=> 2-Octaprenyl-3-methyl-6-methoxy-1,4-benzoquinone. 2-Octaprenyl-6-methoxy-1,4-benzoquinone + S-Adenosyl-L-methionine <=> 2-Octaprenyl-3-methyl-6-methoxy-1,4-benzoquinone + S-Adenosyl-L-homocysteine (R04990). Catalysed by demethylmenaquinone methyltransferase / 2-methoxy-6-polyprenyl-1,4-benzoquinol methylase: ubiE.
  D-Fructose <=> D-Fructose 6-phosphate. ATP + D-Fructose <=> ADP + D-Fructose 6-phosphate (R00760, EC 2.7.1.4). Catalysed by fructokinase: FKX85_13295.
  Sucrose <=> D-Fructose. Sucrose + H2O <=> D-Fructose + D-Glucose (R00801, EC 3.2.1.20). Catalysed by alpha-glucosidase: FKX85_02220, FKX85_07500, FKX85_13495, FKX85_20180.
  UDP-glucose <=> alpha,alpha'-Trehalose 6-phosphate. UDP-glucose + alpha-D-Glucose 6-phosphate <=> UDP + alpha,alpha'-Trehalose 6-phosphate (R02737, EC 2.4.1.15). Catalysed by trehalose 6-phosphate synthase/phosphatase: FKX85_09630.
  alpha,alpha'-Trehalose 6-phosphate <=> alpha,alpha-Trehalose. alpha,alpha'-Trehalose 6-phosphate + H2O <=> alpha,alpha-Trehalose + Orthophosphate (R02778, EC 3.1.3.12). Catalysed by trehalose 6-phosphate synthase/phosphatase: FKX85_09630.
  (S)-3-Methyl-2-oxopentanoic acid + Enzyme N6-(lipoyl)lysine <=> [Dihydrolipoyllysine-residue (2-methylpropanoyl)transferase] S-(2-methylbutanoyl)dihydrolipoyllysine + CO2 (R04225, EC 1.2.4.4). Catalysed by 2-oxoisovalerate dehydrogenase E1 component: FKX85_08485.
  Prephytoene diphosphate <=> all-trans-Phytoene + Diphosphate (R07270, EC 2.5.1.32). Catalysed by 15-cis-phytoene synthase: FKX85_07070.
  Enzyme N6-(dihydrolipoyl)lysine + NAD+ <=> Enzyme N6-(lipoyl)lysine + NADH + H+ (R07618, EC 1.8.1.4). Catalysed by dihydrolipoyl dehydrogenase: lpdA.

## Modules complete in this genome
  Lysine biosynthesis, DAP aminotransferase pathway, aspartate => lysine (M00527)
  Valine/isoleucine biosynthesis, pyruvate => valine / 2-oxobutanoate => isoleucine (M00019)
  Tryptophan biosynthesis, chorismate => tryptophan (M00023)
  Histidine biosynthesis, PRPP => histidine (M00026)
  Pantothenate biosynthesis, valine/L-aspartate => pantothenate (M00119)
  Threonine biosynthesis, aspartate => homoserine => threonine (M00018)
  Heme biosynthesis, plants and bacteria, glutamate => heme (M00121)
  Lycopene biosynthesis, geranylgeranyl-PP => lycopene (M00097)
  Leucine biosynthesis, 2-oxoisovalerate => 2-oxoisocaproate (M00432)
  dTDP-L-Rha biosynthesis, Glc-1P => dTDP-L-Rha (M00793)
  Astaxanthin biosynthesis, beta-carotene => astaxanthin (M01044)
